Sulfur metabolism in Homo sapiens
Subsystem of blankName (saracardoso/Metabolic_Models), a genome-scale metabolic model of Homo sapiens. It holds 8 reactions and 7 genes.

- 3-sulfinoalanine + AKG + H+ => 3-sulfinylpyruvic acid + glutamate in the cytosol. MAR03861 (EC 2.6.1.1), encoded by GOT1. KEGG R02619.
- 3-sulfinylpyruvic acid + H2O => H+ + pyruvate + sulfite in the cytosol. MAR03851, no gene assigned. KEGG R04861; MetaNetX MNXR109172.
- 3-sulfinylpyruvic acid + H2O => H+ + pyruvate + sulfite in the mitochondria. MAR03866, no gene assigned. KEGG R04861.
- SAM + THF => 5-methyl-THF + SAH in the cytosol. MAR03915 (EC 2.1.1.8), encoded by HNMT. Closed in the default model.
- H2O + PAP => AMP + Pi in the cytosol. MAR04084 (EC 3.1.3.7), encoded by BPNT2 or BPNT1. PMID 10224133. KEGG R00188; MetaNetX MNXR96321.
- H2O + PAPS => adenylyl sulfate + Pi in the cytosol. MAR04187 (EC 3.1.3.7), encoded by BPNT2 or BPNT1. PMID 10224133. KEGG R00508; MetaNetX MNXR96322.
- dimethylglycine + H+ + SAH => SAM + sarcosine in the cytosol. MAR04701 (EC 1.5.8.4), encoded by SARDH or DMGDH. KEGG R07243; MetaNetX MNXR110928.
- H2O + H2S2O3 => 2 H+ + H2S + sulfate in the cytosol. MAR04840 (EC 1.1.1.50), encoded by AKR1C4. KEGG R00864; MetaNetX MNXR105387.